One subsystem of AGORA2 Pseudomonas aeruginosa 19BR, a genome-scale metabolic model of Pseudomonas aeruginosa 19BR, version 2.01: 353 reactions (part 1 of 2).
Reactions are grouped by the subsystem they have in other AGORA2 strains.

reaction | equation | compartment | EC | gene rule | PMID
1,5-Diaminopentane diffusion extracellular to periplasm | 1,5-Diaminopentane [extracellular] <-> 1,5-Diaminopentane [periplasm] | several | - | - | -
Lysine/Cadaverine antiporter, periplasmatic | 1,5-Diaminopentane [cytoplasm] + H+ [periplasm] + L-lysine [periplasm] <-> 1,5-Diaminopentane [periplasm] + H+ [cytoplasm] + L-lysine [cytoplasm] | several | - | - | -
L-lysine reversible transport via proton symport, periplasmatic | H+ [periplasm] + L-lysine [periplasm] <-> H+ [cytoplasm] + L-lysine [cytoplasm] | several | - | - | -
L-lysine transport out via proton antiport (cytoplasm to extracellular), periplasmatic | H+ [periplasm] + L-lysine [cytoplasm] -> H+ [cytoplasm] + L-lysine [periplasm] | several | - | - | -
L-lysine diffusion extracellular to periplasm | L-lysine [extracellular] <-> L-lysine [periplasm] | several | - | - | -
1,5-Diaminopentane (cadaverine) export, periplasmatic | 1,5-Diaminopentane [cytoplasm] -> 1,5-Diaminopentane [periplasm] | several | - | - | -
2-Hydroxyphenylacetate diffusion extracellular to periplasm | 2-Hydroxyphenylacetate [extracellular] <-> 2-Hydroxyphenylacetate [periplasm] | several | - | - | -
2-Hydroxyphenylacetate transport in via proton symport reversible, periplasmatic | 2-Hydroxyphenylacetate [periplasm] + H+ [periplasm] <-> 2-Hydroxyphenylacetate [cytoplasm] + H+ [cytoplasm] | several | - | - | -
(3,4-dihydroxyphenyl)acetate diffusion extracellular to periplasm | (3,4-dihydroxyphenyl)acetate [extracellular] <-> (3,4-dihydroxyphenyl)acetate [periplasm] | several | - | - | -
(3,4-dihydroxyphenyl)acetate transport in via proton symport reversible, periplasmatic | (3,4-dihydroxyphenyl)acetate [periplasm] + H+ [periplasm] <-> (3,4-dihydroxyphenyl)acetate [cytoplasm] + H+ [cytoplasm] | several | - | - | -
3-Hydroxyphenylacetate diffusion extracellular to periplasm | 3-Hydroxyphenylacetate [extracellular] <-> 3-Hydroxyphenylacetate [periplasm] | several | - | - | -
3-Hydroxyphenylacetate transport in via proton symport reversible, periplasmatic | 3-Hydroxyphenylacetate [periplasm] + H+ [periplasm] <-> 3-Hydroxyphenylacetate [cytoplasm] + H+ [cytoplasm] | several | - | - | -
4-Aminobutanoate diffusion extracellular to periplasm | 4-Aminobutanoate [extracellular] <-> 4-Aminobutanoate [periplasm] | several | - | - | -
Transport of 4-Aminobutyrate  via Proton Symport, Reversible, periplasmatic | 4-Aminobutanoate [periplasm] + H+ [periplasm] <-> 4-Aminobutanoate [cytoplasm] + H+ [cytoplasm] | several | - | - | -
4-hydroxyphenylacetate diffusion extracellular to periplasm | 4-hydroxyphenylacetate [extracellular] <-> 4-hydroxyphenylacetate [periplasm] | several | - | - | -
hydroxyphenylacetate transport in via proton symporter, periplasmatic | 4-hydroxyphenylacetate [periplasm] + H+ [periplasm] <-> 4-hydroxyphenylacetate [cytoplasm] + H+ [cytoplasm] | several | - | - | -
5-Fluorouracil diffusion extracellular to periplasm | 5-Fluorouracil [extracellular] <-> 5-Fluorouracil [periplasm] | several | - | - | -
5-Fluorouracil transport via Faciliated Diffusion, periplasmatic | 5-Fluorouracil [periplasm] <-> 5-Fluorouracil [cytoplasm] | several | - | - | -
acetoacetate diffusion extracellular to periplasm | Acetoacetate [extracellular] <-> Acetoacetate [periplasm] | several | - | - | -
Acetoacetate Transport via Proton Symport, periplasmatic | Acetoacetate [periplasm] + H+ [periplasm] <-> Acetoacetate [cytoplasm] + H+ [cytoplasm] | several | - | - | -
acetaldehyde diffusion extracellular to periplasm | Acetaldehyde [extracellular] <-> Acetaldehyde [periplasm] | several | - | - | -
Acetaldehyde Reversible Transport, periplasmatic | Acetaldehyde [periplasm] <-> Acetaldehyde [cytoplasm] | several | - | - | -
N-acetyl-D-glucosamine diffusion extracellular to periplasm | N-acetyl-D-glucosamine [extracellular] <-> N-acetyl-D-glucosamine [periplasm] | several | - | - | -
N-Acetyl-D-glucosamine transport via PEP:Pyr PTS, periplasmatic | N-acetyl-D-glucosamine [periplasm] + Phosphoenolpyruvate [cytoplasm] -> N-acetyl-D-glucosamine 6-phosphate(2-) [cytoplasm] + Pyruvate [cytoplasm] | several | - | - | -
Transport of Pyruvate Reversible via Proton Symport, periplasmatic | H+ [periplasm] + Pyruvate [periplasm] <-> H+ [cytoplasm] + Pyruvate [cytoplasm] | several | - | - | -
acetate diffusion extracellular to periplasm | Acetate [extracellular] <-> Acetate [periplasm] | several | - | - | -
acetate transporter, periplasmatic | Acetate [periplasm] <-> Acetate [cytoplasm] | several | - | - | -
Adenine diffusion extracellular to periplasm | Adenine [extracellular] <-> Adenine [periplasm] | several | - | - | -
Adenosylcobalamin diffusion extracellular to periplasm | Adenosylcobalamin [extracellular] <-> Adenosylcobalamin [periplasm] | several | - | - | -
Adenosylcobalamin transport via ABC system, periplasmatic | Adenosylcobalamin [periplasm] + ATP [cytoplasm] + H2O [cytoplasm] -> Adenosylcobalamin [cytoplasm] + ADP [cytoplasm] + H+ [cytoplasm] + phosphate [cytoplasm] | several | - | - | -
Release of B12 by SIMPle Diffusion, periplasmatic | Adenosylcobalamin [cytoplasm] -> Adenosylcobalamin [periplasm] | several | - | - | -
2-Oxoglutarate diffusion extracellular to periplasm | 2-Oxoglutarate [extracellular] <-> 2-Oxoglutarate [periplasm] | several | - | - | -
2-oxoglutarate reversible transport via symport, periplasmatic | 2-Oxoglutarate [periplasm] + H+ [periplasm] <-> 2-Oxoglutarate [cytoplasm] + H+ [cytoplasm] | several | - | - | -
L-alanyl-L-aspartate diffusion extracellular to periplasm | L-alanyl-L-aspartate [extracellular] <-> L-alanyl-L-aspartate [periplasm] | several | - | - | -
L-alanyl-L-aspartate transport via ABC system, periplasmatic | L-alanyl-L-aspartate [periplasm] + ATP [cytoplasm] + H2O [cytoplasm] -> ADP [cytoplasm] + L-alanyl-L-aspartate [cytoplasm] + H+ [cytoplasm] + phosphate [cytoplasm] | several | - | - | -
L-alanyl-L-glutamine diffusion extracellular to periplasm | L-alanyl-L-glutamine [extracellular] <-> L-alanyl-L-glutamine [periplasm] | several | - | - | -
L-alanyl-L-glutamine transport via ABC system, periplasmatic | L-alanyl-L-glutamine [periplasm] + ATP [cytoplasm] + H2O [cytoplasm] -> ADP [cytoplasm] + L-alanyl-L-glutamine [cytoplasm] + H+ [cytoplasm] + phosphate [cytoplasm] | several | - | - | -
L-alanyl-L-glutamate diffusion extracellular to periplasm | L-alanyl-L-glutamate [extracellular] <-> L-alanyl-L-glutamate [periplasm] | several | - | - | -
L-alanyl-L-glutamate transport via ABC system, periplasmatic | L-alanyl-L-glutamate [periplasm] + ATP [cytoplasm] + H2O [cytoplasm] -> ADP [cytoplasm] + L-alanyl-L-glutamate [cytoplasm] + H+ [cytoplasm] + phosphate [cytoplasm] | several | - | - | -
L-alanylglycine diffusion extracellular to periplasm | L-alanylglycine [extracellular] <-> L-alanylglycine [periplasm] | several | - | - | -
L-alanylglycine transport via ABC system, periplasmatic | L-alanylglycine [periplasm] + ATP [cytoplasm] + H2O [cytoplasm] -> ADP [cytoplasm] + L-alanylglycine [cytoplasm] + H+ [cytoplasm] + phosphate [cytoplasm] | several | - | - | -
L-alanyl-L-histidine diffusion extracellular to periplasm | L-alanyl-L-histidine [extracellular] <-> L-alanyl-L-histidine [periplasm] | several | - | - | -
L-alanyl-L-histidine transport via ABC system, periplasmatic | L-alanyl-L-histidine [periplasm] + ATP [cytoplasm] + H2O [cytoplasm] -> ADP [cytoplasm] + L-alanyl-L-histidine [cytoplasm] + H+ [cytoplasm] + phosphate [cytoplasm] | several | - | - | -
L-alanyl-L-leucine diffusion extracellular to periplasm | L-alanyl-L-leucine [extracellular] <-> L-alanyl-L-leucine [periplasm] | several | - | - | -
L-alanyl-L-leucine transport via ABC system, periplasmatic | L-alanyl-L-leucine [periplasm] + ATP [cytoplasm] + H2O [cytoplasm] -> ADP [cytoplasm] + L-alanyl-L-leucine [cytoplasm] + H+ [cytoplasm] + phosphate [cytoplasm] | several | - | - | -
L-alanyl-L-threonine diffusion extracellular to periplasm | L-alanyl-L-threonine [extracellular] <-> L-alanyl-L-threonine [periplasm] | several | - | - | -
L-alanyl-L-threonine transport via ABC system, periplasmatic | L-alanyl-L-threonine [periplasm] + ATP [cytoplasm] + H2O [cytoplasm] -> ADP [cytoplasm] + L-alanyl-L-threonine [cytoplasm] + H+ [cytoplasm] + phosphate [cytoplasm] | several | - | - | -
L-alanine diffusion extracellular to periplasm | L-alanine [extracellular] <-> L-alanine [periplasm] | several | - | - | -
L-Alanine Reversible Transport via Proton Symport, periplasmatic | L-alanine [periplasm] + H+ [periplasm] <-> L-alanine [cytoplasm] + H+ [cytoplasm] | several | - | - | -
Allantoin diffusion extracellular to periplasm | Allantoin [extracellular] <-> Allantoin [periplasm] | several | - | - | -
Allatoin transport in via proton symport, periplasmatic | Allantoin [periplasm] + H+ [periplasm] <-> Allantoin [cytoplasm] + H+ [cytoplasm] | several | - | - | -
Arbutin diffusion extracellular to periplasm | Arbutin [extracellular] <-> Arbutin [periplasm] | several | - | - | -
arbutin transport via PEP:Pyr PTS, periplasmatic | Arbutin [periplasm] + Phosphoenolpyruvate [cytoplasm] -> Arbutin 6-phosphate [cytoplasm] + Pyruvate [cytoplasm] | several | - | - | -
L-arginine diffusion extracellular to periplasm | L-arginine [extracellular] <-> L-arginine [periplasm] | several | - | - | -
L arginine transport in via proton symport, periplasmatic | L-arginine [periplasm] + H+ [periplasm] -> L-arginine [cytoplasm] + H+ [cytoplasm] | several | - | - | -
Y+Lat2 Utilized Transport, periplasmatic | L-arginine [periplasm] + Ornithine [cytoplasm] <-> L-arginine [cytoplasm] + Ornithine [periplasm] | several | - | - | -
orntithine reversible transport in via proton symport, periplasmatic | H+ [periplasm] + Ornithine [periplasm] <-> H+ [cytoplasm] + Ornithine [cytoplasm] | several | - | - | -
Ornithine diffusion extracellular to periplasm | Ornithine [extracellular] <-> Ornithine [periplasm] | several | - | - | -
L-asparagine diffusion extracellular to periplasm | L-asparagine [extracellular] <-> L-asparagine [periplasm] | several | - | - | -
L-asparagine reversible transport via proton symport, periplasmatic | L-asparagine [periplasm] + H+ [periplasm] <-> L-asparagine [cytoplasm] + H+ [cytoplasm] | several | - | - | -
L-aspartate diffusion extracellular to periplasm | L-aspartate [extracellular] <-> L-aspartate [periplasm] | several | - | - | -
L-aspartate transport via ABC system, periplasmatic | L-aspartate [periplasm] + ATP [cytoplasm] + H2O [cytoplasm] -> ADP [cytoplasm] + L-aspartate [cytoplasm] + H+ [cytoplasm] + phosphate [cytoplasm] | several | 3.6.3.21 | - | -
L-aspartate reversible transport via proton symport, periplasmatic | L-aspartate [periplasm] + H+ [periplasm] <-> L-aspartate [cytoplasm] + H+ [cytoplasm] | several | - | - | -
Aspartate transport via proton symport (2 H) irreversible, periplasmatic | L-aspartate [periplasm] + 2 H+ [periplasm] -> L-aspartate [cytoplasm] + 2 H+ [cytoplasm] | several | - | - | -
(R)-3-hydroxybutyrate diffusion extracellular to periplasm | (R)-3-hydroxybutyrate [extracellular] <-> (R)-3-hydroxybutyrate [periplasm] | several | - | - | -
Transport of (R)-3-hydroxybutanoate [extraorganism-cytosol](passive), periplasmatic | (R)-3-hydroxybutyrate [periplasm] <-> (R)-3-hydroxybutyrate [cytoplasm] | several | - | - | -
N(alpha)-Benzyloxycarbonyl-L-leucine transport via proton symport, periplasmatic | N(alpha)-Benzyloxycarbonyl-L-leucine [periplasm] + H+ [periplasm] <-> N(alpha)-Benzyloxycarbonyl-L-leucine [cytoplasm] + H+ [cytoplasm] | several | - | - | -
R 2 3 Butanediol diffusion extracellular to periplasm | R R 2 3 Butanediol [extracellular] <-> R R 2 3 Butanediol [periplasm] | several | - | - | -
R R butanediol transport inout via diffusion reversible, periplasmatic | R R 2 3 Butanediol [cytoplasm] <-> R R 2 3 Butanediol [periplasm] | several | - | - | -
butanesulfonate diffusion extracellular to periplasm | butanesulfonate [extracellular] <-> butanesulfonate [periplasm] | several | - | - | -
butanesulfonate transport via ABC system, periplasmatic | ATP [cytoplasm] + butanesulfonate [periplasm] + H2O [cytoplasm] -> ADP [cytoplasm] + butanesulfonate [cytoplasm] + H+ [cytoplasm] + phosphate [cytoplasm] | several | - | - | -
butyrate diffusion extracellular to periplasm | Butyrate [extracellular] <-> Butyrate [periplasm] | several | - | - | -
Butyrate transport via proton symport, periplasmatic | Butyrate [periplasm] + H+ [periplasm] -> Butyrate [cytoplasm] + H+ [cytoplasm] | several | - | - | -
Benzamide transport via proton symport, periplasm | Benzamide [periplasm] + H+ [periplasm] <-> Benzamide [cytoplasm] + H+ [cytoplasm] | several | - | - | -
beta-glucuronidase reaction product export Benzoate, periplasmatic | benzoate [cytoplasm] -> benzoate [periplasm] | several | - | - | -
benzoate diffusion extracellular to periplasm | benzoate [extracellular] <-> benzoate [periplasm] | several | - | - | -
chenodeoxycholate diffusion extracellular to periplasm | chenodeoxycholate [extracellular] <-> chenodeoxycholate [periplasm] | several | - | - | -
calcium(2+) diffusion extracellular to periplasm | calcium(2+) [extracellular] <-> calcium(2+) [periplasm] | several | 3.6.3.8 | - | -
Calcium transport via proton antiport, irreversible, periplasmatic | calcium(2+) [periplasm] + H+ [cytoplasm] -> calcium(2+) [cytoplasm] + H+ [periplasm] | several | - | - | -
Cob(I)alamin diffusion extracellular to periplasm | Cob(I)alamin [extracellular] <-> Cob(I)alamin [periplasm] | several | - | - | -
Cob(1)alamin transport via ABC system, periplasmatic | ATP [cytoplasm] + Cob(I)alamin [periplasm] + H2O [cytoplasm] -> ADP [cytoplasm] + Cob(I)alamin [cytoplasm] + H+ [cytoplasm] + phosphate [cytoplasm] | several | 3.6.3.33 | - | -
Cobalamin secretion, periplasmatic | Cob(I)alamin [cytoplasm] -> Cob(I)alamin [periplasm] | several | - | - | -
Cob(II)alamin diffusion extracellular to periplasm | Cob(II)alamin [extracellular] <-> Cob(II)alamin [periplasm] | several | - | - | -
Cob(II)alamin transport via ABC system, periplasmatic | ATP [cytoplasm] + Cob(II)alamin [periplasm] + H2O [cytoplasm] -> ADP [cytoplasm] + Cob(II)alamin [cytoplasm] + H+ [cytoplasm] + phosphate [cytoplasm] | several | - | - | -
cadmium transport out via ABC system, periplasmatic | ATP [cytoplasm] + Cadmium [cytoplasm] + H2O [cytoplasm] -> ADP [cytoplasm] + Cadmium [periplasm] + H+ [cytoplasm] + phosphate [cytoplasm] | several | - | - | -
cadmium transport out via antiport, reversible, periplasmatic | Cadmium [cytoplasm] + H+ [periplasm] + potassium [periplasm] <-> Cadmium [periplasm] + H+ [cytoplasm] + potassium [cytoplasm] | several | - | - | -
Cadmium diffusion extracellular to periplasm | Cadmium [extracellular] <-> Cadmium [periplasm] | several | - | - | -
potassium transport via uniport reversible (facilitated diffusion), periplasmatic | potassium [periplasm] <-> potassium [cytoplasm] | several | - | - | -
potassium proton antiporter irreversible, periplasmatic | H+ [periplasm] + potassium [cytoplasm] -> H+ [cytoplasm] + potassium [periplasm] | several | - | - | -
potassium diffusion extracellular to periplasm | potassium [extracellular] <-> potassium [periplasm] | several | - | - | -
ZN2t4, periplasmatic | H+ [periplasm] + potassium [periplasm] + Zinc [cytoplasm] <-> H+ [cytoplasm] + potassium [cytoplasm] + Zinc [periplasm] | several | - | - | -
Zinc diffusion extracellular to periplasm | Zinc [extracellular] <-> Zinc [periplasm] | several | - | - | -
zinc transport via ABC system, periplasmatic | ATP [cytoplasm] + H2O [cytoplasm] + Zinc [periplasm] -> ADP [cytoplasm] + H+ [cytoplasm] + phosphate [cytoplasm] + Zinc [cytoplasm] | several | 3.6.3.5 | - | -
L-cysteinylglycine diffusion extracellular to periplasm | L-cysteinylglycine [extracellular] <-> L-cysteinylglycine [periplasm] | several | - | - | -
L-cysteinylglycine transport via ABC system, periplasmatic | ATP [cytoplasm] + L-cysteinylglycine [periplasm] + H2O [cytoplasm] -> ADP [cytoplasm] + L-cysteinylglycine [cytoplasm] + H+ [cytoplasm] + phosphate [cytoplasm] | several | - | - | -
Cholate diffusion extracellular to periplasm | Cholate [extracellular] <-> Cholate [periplasm] | several | - | - | -
Choline diffusion extracellular to periplasm | Choline [extracellular] <-> Choline [periplasm] | several | - | - | -
choline transport via proton symport, reversible, periplasmatic | Choline [periplasm] + H+ [periplasm] <-> Choline [cytoplasm] + H+ [cytoplasm] | several | - | - | -
Citrate diffusion extracellular to periplasm | Citrate [extracellular] <-> Citrate [periplasm] | several | - | - | -
citrate transport in via proton symport, periplasmatic | Citrate [periplasm] + H+ [periplasm] -> Citrate [cytoplasm] + H+ [cytoplasm] | several | - | - | -
Chloride diffusion extracellular to periplasm | Chloride [extracellular] <-> Chloride [periplasm] | several | - | - | -
Major Facilitator(MFS) TCDB:2.A.1.14.6, periplasmatic | Chloride [periplasm] <-> Chloride [cytoplasm] | several | - | - | -
carbon dioxide diffusion extracellular to periplasm | CO2 [extracellular] <-> CO2 [periplasm] | several | - | - | -
CO2 Transporter via Diffusion, periplasmatic | CO2 [periplasm] <-> CO2 [cytoplasm] | several | - | - | -
Co2+ diffusion extracellular to periplasm | Co2+ [extracellular] <-> Co2+ [periplasm] | several | - | - | -
cobalt transport in/out via permease (no H+), periplasmatic | Co2+ [cytoplasm] <-> Co2+ [periplasm] | several | - | - | -
cytosine diffusion extracellular to periplasm | cytosine [extracellular] <-> cytosine [periplasm] | several | - | - | -
cytosine transport in via proton symport, periplasmatic | cytosine [periplasm] + H+ [periplasm] -> cytosine [cytoplasm] + H+ [cytoplasm] | several | - | - | -
Cu2+ diffusion extracellular to periplasm | Cu2+ [extracellular] <-> Cu2+ [periplasm] | several | - | - | -
Copper transport via ABC system, periplasmatic | ATP [cytoplasm] + Cu2+ [periplasm] + H2O [cytoplasm] -> ADP [cytoplasm] + Cu2+ [cytoplasm] + H+ [cytoplasm] + phosphate [cytoplasm] | several | - | - | -
Copper export via ATPase, periplasmatic | ATP [cytoplasm] + Cu2+ [cytoplasm] + H2O [cytoplasm] -> ADP [cytoplasm] + Cu2+ [periplasm] + H+ [cytoplasm] + phosphate [cytoplasm] | several | - | - | -
deoxycholic acid diffusion extracellular to periplasm | deoxycholic acid [extracellular] <-> deoxycholic acid [periplasm] | several | - | - | -
glycochenodeoxycholate diffusion extracellular to periplasm | glycochenodeoxycholate [extracellular] <-> glycochenodeoxycholate [periplasm] | several | - | - | -
5,6-Dihydro-5-fluorouracil diffusion extracellular to periplasm | 5,6-Dihydro-5-fluorouracil [extracellular] <-> 5,6-Dihydro-5-fluorouracil [periplasm] | several | - | - | -
5,6-Dihydro 5-Fluoro Uracil Transport via Faciliated Diffusion, periplasmatic | 5,6-Dihydro-5-fluorouracil [periplasm] <-> 5,6-Dihydro-5-fluorouracil [cytoplasm] | several | - | - | -
1,4-Dihydroxy-2-naphthoyl-CoA diffusion extracellular to periplasm | 1,4-Dihydroxy-2-naphthoyl-CoA [extracellular] <-> 1,4-Dihydroxy-2-naphthoyl-CoA [periplasm] | several | - | - | -
Transport of 1,4-Dihydroxy-2-naphthoyl-CoA, hypothetical reaction, periplasmatic | 1,4-Dihydroxy-2-naphthoyl-CoA [periplasm] <-> 1,4-Dihydroxy-2-naphthoyl-CoA [cytoplasm] | several | - | - | -
2-deoxy-D-ribose diffusion extracellular to periplasm | 2-deoxy-D-ribose [extracellular] <-> 2-deoxy-D-ribose [periplasm] | several | - | - | -
Deoxyribose transport via ABC system, periplasmatic | ATP [cytoplasm] + 2-deoxy-D-ribose [periplasm] + H2O [cytoplasm] -> ADP [cytoplasm] + 2-deoxy-D-ribose [cytoplasm] + H+ [cytoplasm] + phosphate [cytoplasm] | several | - | - | -
etha[c] diffusion extracellular to periplasm | Ethanolamine [extracellular] <-> Ethanolamine [periplasm] | several | - | - | -
Ethanolamine transport in via proton symport, periplasmatic | Ethanolamine [periplasm] + H+ [periplasm] -> Ethanolamine [cytoplasm] + H+ [cytoplasm] | several | - | - | -
ethanesulfonate diffusion extracellular to periplasm | ethanesulfonate [extracellular] <-> ethanesulfonate [periplasm] | several | - | - | -
ethanesulfonate transport via ABC system, periplasmatic | ATP [cytoplasm] + ethanesulfonate [periplasm] + H2O [cytoplasm] -> ADP [cytoplasm] + ethanesulfonate [cytoplasm] + H+ [cytoplasm] + phosphate [cytoplasm] | several | - | - | -
ethanol diffusion extracellular to periplasm | Ethanol [extracellular] <-> Ethanol [periplasm] | several | - | - | -
ethanol reversible transport via proton symport, periplasmatic | Ethanol [periplasm] + H+ [periplasm] <-> Ethanol [cytoplasm] + H+ [cytoplasm] | several | - | - | -
formaldehyde diffusion extracellular to periplasm | formaldehyde [extracellular] <-> formaldehyde [periplasm] | several | - | - | -
Free Diffusion, periplasmatic | formaldehyde [periplasm] <-> formaldehyde [cytoplasm] | several | - | - | -
5-Fluorocytosine diffusion extracellular to periplasm | 5-Fluorocytosine [extracellular] <-> 5-Fluorocytosine [periplasm] | several | - | - | -
5-fluorocytosine transport via Faciliated Diffusion, periplasmatic | 5-Fluorocytosine [periplasm] <-> 5-Fluorocytosine [cytoplasm] | several | - | - | -
Fe2+ diffusion extracellular to periplasm | Fe2+ [extracellular] <-> Fe2+ [periplasm] | several | - | - | -
iron (II) transport via ABC system, periplasmatic | ATP [cytoplasm] + Fe2+ [periplasm] + H2O [cytoplasm] -> ADP [cytoplasm] + Fe2+ [cytoplasm] + H+ [cytoplasm] + phosphate [cytoplasm] | several | - | - | -
Fe3+ diffusion extracellular to periplasm | Fe3+ [extracellular] <-> Fe3+ [periplasm] | several | - | - | -
iron (III) transport via ABC system, periplasmatic | ATP [cytoplasm] + Fe3+ [periplasm] + H2O [cytoplasm] -> ADP [cytoplasm] + Fe3+ [cytoplasm] + H+ [cytoplasm] + phosphate [cytoplasm] | several | 3.6.3.30 | - | -
D-Fructose diffusion extracellular to periplasm | D-Fructose [extracellular] <-> D-Fructose [periplasm] | several | - | - | -
D-fructose transport via PEP:Pyr PTS, periplasmatic | D-Fructose [periplasm] + Phosphoenolpyruvate [cytoplasm] -> D-Fructose 1-phosphate [cytoplasm] + Pyruvate [cytoplasm] | several | - | - | -
Fumarate diffusion extracellular to periplasm | Fumarate [extracellular] <-> Fumarate [periplasm] | several | - | - | -
Fumarate transport via proton symport (2 H), periplasmatic | Fumarate [periplasm] + 2 H+ [periplasm] -> Fumarate [cytoplasm] + 2 H+ [cytoplasm] | several | - | - | -
fumarate reversible transport via symport, periplasmatic | Fumarate [periplasm] + H+ [periplasm] <-> Fumarate [cytoplasm] + H+ [cytoplasm] | several | - | - | -
galactitol diffusion extracellular to periplasm | galactitol [extracellular] <-> galactitol [periplasm] | several | - | - | -
Galactitol transport via PEP:Pyr PTS, periplasmatic | galactitol [periplasm] + Phosphoenolpyruvate [cytoplasm] -> Galactitol 1-phosphate [cytoplasm] + Pyruvate [cytoplasm] | several | - | - | -
D-Glucosamine diffusion extracellular to periplasm | D-Glucosamine [extracellular] <-> D-Glucosamine [periplasm] | several | - | - | -
D-glucosamine transport via PEP:Pyr PTS, periplasmatic | D-Glucosamine [periplasm] + Phosphoenolpyruvate [cytoplasm] -> D-Glucosamine 6-phosphate [cytoplasm] + Pyruvate [cytoplasm] | several | - | - | -
Glycocholate diffusion extracellular to periplasm | glycocholate [extracellular] <-> glycocholate [periplasm] | several | - | - | -
D-gluconate diffusion extracellular to periplasm | D-gluconate [extracellular] <-> D-gluconate [periplasm] | several | - | - | -
D-gluconate transport via proton symport, reversible, periplasmatic | D-gluconate [periplasm] + H+ [periplasm] <-> D-gluconate [cytoplasm] + H+ [cytoplasm] | several | - | - | -
D-glucose diffusion extracellular to periplasm | D-glucose [extracellular] <-> D-glucose [periplasm] | several | - | - | -
D-glucose transport via PEP:Pyr PTS, periplasmatic | D-glucose [periplasm] + Phosphoenolpyruvate [cytoplasm] -> D-Glucose 6-phosphate [cytoplasm] + Pyruvate [cytoplasm] | several | - | - | -
L-glutamate diffusion extracellular to periplasm | L-glutamate [extracellular] <-> L-glutamate [periplasm] | several | - | - | -
L-glutamate transport via ABC system, periplasmatic | ATP [cytoplasm] + L-glutamate [periplasm] + H2O [cytoplasm] -> ADP [cytoplasm] + L-glutamate [cytoplasm] + H+ [cytoplasm] + phosphate [cytoplasm] | several | 3.6.3.21 | - | -
L-glutamate transport via proton symport, reversible, periplasmatic | L-glutamate [periplasm] + H+ [periplasm] <-> L-glutamate [cytoplasm] + H+ [cytoplasm] | several | - | - | -
Major Facilitator (Mfs) Tcdb:2.A.18.6.3, periplasmatic | L-glutamate [periplasm] + Sodium [periplasm] -> L-glutamate [cytoplasm] + Sodium [cytoplasm] | several | - | - | -
Glycyl-L-asparagine diffusion extracellular to periplasm | Glycyl-L-asparagine [extracellular] <-> Glycyl-L-asparagine [periplasm] | several | - | - | -
Glycyl-L-asparagine transport via ABC system, periplasmatic | ATP [cytoplasm] + Glycyl-L-asparagine [periplasm] + H2O [cytoplasm] -> ADP [cytoplasm] + Glycyl-L-asparagine [cytoplasm] + H+ [cytoplasm] + phosphate [cytoplasm] | several | - | - | -
Glycyl-L-aspartate diffusion extracellular to periplasm | Glycyl-L-aspartate [extracellular] <-> Glycyl-L-aspartate [periplasm] | several | - | - | -
Glycyl-L-aspartate transport via ABC system, periplasmatic | ATP [cytoplasm] + Glycyl-L-aspartate [periplasm] + H2O [cytoplasm] -> ADP [cytoplasm] + Glycyl-L-aspartate [cytoplasm] + H+ [cytoplasm] + phosphate [cytoplasm] | several | - | - | -
glycine betaine diffusion extracellular to periplasm | glycine betaine [extracellular] <-> glycine betaine [periplasm] | several | - | - | -
Glycine betaine transport via ABC system, periplasmatic | ATP [cytoplasm] + glycine betaine [periplasm] + H2O [cytoplasm] -> ADP [cytoplasm] + glycine betaine [cytoplasm] + H+ [cytoplasm] + phosphate [cytoplasm] | several | - | - | -
Glycerol 3-phosphate diffusion extracellular to periplasm | Glycerol 3-phosphate [extracellular] <-> Glycerol 3-phosphate [periplasm] | several | - | - | -
glycerol-3-phosphate transport in via proton symport irreversible, periplasmatic | Glycerol 3-phosphate [periplasm] + H+ [periplasm] -> Glycerol 3-phosphate [cytoplasm] + H+ [cytoplasm] | several | - | - | -
Gly-Cys diffusion extracellular to periplasm | Gly-Cys [extracellular] <-> Gly-Cys [periplasm] | several | - | - | -
Gly-Cys ABC transporter, periplasmatic | ATP [cytoplasm] + Gly-Cys [periplasm] + H2O [cytoplasm] -> ADP [cytoplasm] + Gly-Cys [cytoplasm] + H+ [cytoplasm] + phosphate [cytoplasm] | several | - | - | -
Glycerol diffusion extracellular to periplasm | Glycerol [extracellular] <-> Glycerol [periplasm] | several | - | - | -
Glycerol Transport via Channel, periplasmatic | Glycerol [cytoplasm] <-> Glycerol [periplasm] | several | - | - | -
Glycyl-L-glutamine diffusion extracellular to periplasm | Glycyl-L-glutamine [extracellular] <-> Glycyl-L-glutamine [periplasm] | several | - | - | -
Glycyl-L-glutamine transport via ABC system, periplasmatic | ATP [cytoplasm] + Glycyl-L-glutamine [periplasm] + H2O [cytoplasm] -> ADP [cytoplasm] + Glycyl-L-glutamine [cytoplasm] + H+ [cytoplasm] + phosphate [cytoplasm] | several | - | - | -
Glycyl-L-glutamate diffusion extracellular to periplasm | Glycyl-L-glutamate [extracellular] <-> Glycyl-L-glutamate [periplasm] | several | - | - | -
Glycyl-L-glutamate transport via ABC system, periplasmatic | ATP [cytoplasm] + Glycyl-L-glutamate [periplasm] + H2O [cytoplasm] -> ADP [cytoplasm] + Glycyl-L-glutamate [cytoplasm] + H+ [cytoplasm] + phosphate [cytoplasm] | several | - | - | -
Glycylleucine diffusion extracellular to periplasm | Glycylleucine [extracellular] <-> Glycylleucine [periplasm] | several | - | - | -
Transport of Glycylleucine by the Apical Pept1 Amino Acid Transporters, periplasmatic | Glycylleucine [periplasm] + H+ [periplasm] -> Glycylleucine [cytoplasm] + H+ [cytoplasm] | several | - | - | -
Glycyl-L-methionine diffusion extracellular to periplasm | Glycyl-L-methionine [extracellular] <-> Glycyl-L-methionine [periplasm] | several | - | - | -
Glycyl-L-methionine transport via ABC system, periplasmatic | ATP [cytoplasm] + Glycyl-L-methionine [periplasm] + H2O [cytoplasm] -> ADP [cytoplasm] + Glycyl-L-methionine [cytoplasm] + H+ [cytoplasm] + phosphate [cytoplasm] | several | - | - | -
Glycylphenylalanine diffusion extracellular to periplasm | Glycylphenylalanine [extracellular] <-> Glycylphenylalanine [periplasm] | several | - | - | -
Glycyl-L-phenylalanine transport via ABC system, periplasmatic | ATP [cytoplasm] + Glycylphenylalanine [periplasm] + H2O [cytoplasm] -> ADP [cytoplasm] + Glycylphenylalanine [cytoplasm] + H+ [cytoplasm] + phosphate [cytoplasm] | several | - | - | -

Subsystem: Transport, periplasmatic